Arnold2014_fum2_Cold_Loopless_tpt2 (HAHerrmann/FluxSamplingCol0Fum2): Shikimate pathway
Organism: Arabidopsis thaliana
7 reactions and 10 genes.

- Phosphoenolpyruvate + Erythrose 4-phosphate + H2O, water -> 3-Deoxy-D-arabino-heptulosonate-7-phosphate + Orthophosphate in the chloroplast. DAHP synthase (EC 2.5.1.54), encoded by AT1G22410 or DHS1 [AT4G39980] or DHS2 [AT4G33510]. Closed in the default model.
- 3-Deoxy-D-arabino-heptulosonate-7-phosphate -> Orthophosphate + 3-Dehydroquinate in the chloroplast. DHQ synthase (EC 4.2.3.4), encoded by AT5G66120. Closed in the default model.
- 3-Dehydroquinate -> H2O, water + 3-Dehydroshikimate in the chloroplast. DHQ dehydratase (EC 4.2.1.10), encoded by MEE32 [AT3G06350]. Closed in the default model.
- NADPH + 3-Dehydroshikimate + H+, proton -> NADP+ + Shikimate in the chloroplast. SA dehydrogenase (EC 1.1.1.25), encoded by MEE32 [AT3G06350]. Closed in the default model.
- ATP + Shikimate -> H+, proton + Shikimate 3-phosphate + ADP in the chloroplast. SA kinase (EC 2.7.1.71), encoded by SK1 [AT2G21940] or SK2 [AT4G39540]. Closed in the default model.
- Phosphoenolpyruvate + Shikimate 3-phosphate -> Orthophosphate + 5-Enolpyruvyl-shikimate-3-phosphate in the chloroplast. EPSP synthase (EC 2.5.1.19), encoded by AT2G45300 or AT1G48860. Closed in the default model.
- 5-Enolpyruvyl-shikimate-3-phosphate -> Chorismate + Orthophosphate in the chloroplast. CHR synthase (EC 4.2.3.5), encoded by EMB1144 [AT1G48850].

Genes: AT1G22410, DHS1, DHS2, AT5G66120, MEE32, SK1, SK2, AT2G45300, AT1G48860, EMB1144